Nitrogen metabolism in Helicobacter pylori oki422
Subsystem of 1382924.3 (emmamglass/PATHGENN), a genome-scale metabolic model of Helicobacter pylori oki422. It holds 4 reactions and 6 genes.
The model file names no subsystems; reactions are grouped by the subsystem or pathway that their identifiers have in BiGG, VMH, KEGG or MetaCyc, so a group may be only a fragment of its pathway.
Identifiers like hpp:HPP12_0782 are KEGG genes, often of other species, which seem to stand in for this genome's matching genes.

reaction | equation | compartment | EC | gene rule | PMID
rxn14250_c: ethylnitronate:oxygen 2-oxidoreductase (nitrite-forming) | Ethylnitronate + FMNH2 + O2 + H+ ⇌ FMN + Acetaldehyde + Nitrite + H2O | cytosol | 1.13.12.16 | hpp:HPP12_0782 | -
rxn14028_c: ammonium-hydroxide:NADP+ oxidoreductase | 3 NADH + 4 H+ + Nitrite → NH4OH + H2O + 3 NAD | cytosol | 1.7.1.4 | pca:Pcar_2879 | -
rxn01016_c: ATP:carbamate phosphotransferase | Carbamate + ATP ⇌ ADP + Carbamoylphosphate | cytosol | 2.7.2.2 | hpyf:HPOKI422_06590 or haxi:HAALTHF_04080n or hpyf:HPOKI422_04815 | -
rxn06874_c: reduced ferredoxin:dinitrogen oxidoreductase (ATP-hydrolysing) | N2 + 16 H2O + 16 ATP + 8 Reducedferredoxin ⇌ 16 ADP + 16 Phosphate + 2 NH3 + 6 H+ + 8 Oxidizedferredoxin + H2 | cytosol | 1.18.6.1 | cfm:BJL90_12460 | -